Neurona_GABA_Angarita2024 (gibbslab/GSMs), a genome-scale metabolic model of Homo sapiens: subsystems with one or two reactions

1. Steryl-Sulfatase, EC 3.1.6.2
   H2O + Cholesterol Sulfate <=> H+ + Cholesterol + Sulfate  (cytosol)
   Genes: STS
   Evidence: PMID 10049998, 1606923
2. Steryl-Sulfatase, EC 3.1.6.2
   H2O + Cholesterol Sulfate <=> H+ + Cholesterol + Sulfate  (endoplasmic reticulum)
   Genes: STS
   Evidence: PMID 10049998, 1606923
Subsystem: Steroid metabolism

1. Aldehyde Reductase, EC 1.1.1.21
   NAD+ + D-Sorbitol <=> H+ + NADH + D-Glucose  (cytosol)
   Evidence: PMID 9537432
   Note: IT - fixed proton
2. Hexokinase (D-Fructose:ATP), EC 2.7.1.1
   ATP + D-Fructose <=> H+ + ADP + D-Fructose 6-Phosphate  (cytosol)
   Genes: GCK or GCK or HK1 or HK1 or HK3 or HK1 or HK2 or GCK or HK1 or HKDC1 or HK1
   Note: D-Glucose, D-mannose, D-fructose, sorbitol and D-glucosamine can act as acceptors; ITP and dATP can act as donors. The liver isoenzyme has sometimes been called glucokinase. Same as 2.7.1.4
Subsystem: Fructose and mannose metabolism

1. RE2327, EC 1.14.99.10
   Ubiquinone-10 + Alpha-Tocopheryl Hydroquinone <=> Ubiquinol-10 + Alpha-Tocopheryl Quinone  (cytosol)
   Evidence: PMID 9223282
2. HMR 6500, EC 2.6.1.1, 2.6.1.7
   Ubiquinone-10 [mitochondrion] + Alpha-Tocopheryl Hydroquinone [cytosol] <=> Ubiquinol-10 [mitochondrion] + Alpha-Tocopheryl Quinone [cytosol]
   Evidence: PMID 9223282
Subsystem: Vitamin E metabolism

1. RE3347C, EC 1.5.1.29
   H+ + NADH + FAD <=> NAD+ + FADH2  (cytosol)
   Evidence: PMID 10620517
2. Ferroxidase, EC 1.16.3.1
   Oxygen + 4 H+ + 4 Iron (Fe2+) => 2 H2O + 4 Iron (Fe3+)  (cytosol)
   Genes: HEPH
Subsystem: Vitamin B2 metabolism

1. Complex Ii Reaction for Respiratory Chain
   FADH2 + Ubiquinone-10 => FAD + Ubiquinol-10  (mitochondrion)
   Genes: (ETFDH and ETFB and ETFA) or (ETFB and ETFA)
Subsystem: Oxidative phosphorylation

1. Hydroxylation of 2-Oxoadipate, EC 1.1.1.172
   H+ + NADH + 2-Oxoadipate <=> NAD+ + 2-Hydroxyadipic Acid  (cytosol)
   Evidence: PMID 21962087
   Note: smiley solution for gap filling
2. Hydrolysis of Acetyl-Lysine, EC 3.5.1.17
   H2O + Acetyl-L-Lysine <=> Acetate + L-Lysine  (cytosol)
   Evidence: PMID 21962087
   Note: smiley solution for gap filling
Subsystem: Lysine metabolism

1. Formation of Methyl-Histidine, EC 2.1.1.-
   S-Adenosyl-L-Methionine + L-Histidine <=> H+ + S-Adenosyl-L-Homocysteine + 3-Methylhistidine  (cytosol)
   Evidence: PMID 21962087
   Note: smiley solution for gap filling. One proton added to product side for mass and charge balancing.
2. Formation of Homocarnosine, EC 6.3.2.11
   ATP + 4-Aminobutanoate + L-Histidine <=> H+ + AMP + Diphosphate + Homocarnosine  (cytosol)
   Evidence: PMID 21962087
   Note: smiley solution for gap filling. One proton added to product side for mass and charge balancing.
Subsystem: Histidine metabolism

1. Superoxide Dismutase, EC 1.15.1.1
   2 H+ + 2 Superoxide => Oxygen + Hydrogen Peroxide  (cytosol)
   Genes: SOD1
   Evidence: PMID 1332049, 3889846
2. Catalase
   2 Hydrogen Peroxide => 2 H2O + Oxygen  (endoplasmic reticulum)
Subsystem: ROS detoxification

1. Phosphoribosylaminoimidazolecarboxamide Formyltransferase, EC 2.1.2.3
   10-Formyltetrahydrofolate + 5-Amino-1-(5-Phospho-D-Ribosyl)Imidazole-4-Carboxamide <=> 5,6,7,8-Tetrahydrofolate + 5-Formamido-1-(5-Phospho-D-Ribosyl)Imidazole-4-Carboxamide  (cytosol)
   Genes: ATIC
   Evidence: PMID 11948179, 14966129, 9378707
2. IMP Cyclohydrolase, EC 3.5.4.10
   H2O + Inosine-5'-Monophosphate <=> 5-Formamido-1-(5-Phospho-D-Ribosyl)Imidazole-4-Carboxamide  (cytosol)
   Genes: ATIC
   Evidence: PMID 11948179, 14966129, 9378707
Subsystem: Purine synthesis

1. Hypoxanthine Phosphoribosyltransferase (Hypoxanthine), EC 2.4.2.8
   Hypoxanthine + 5-Phospho-Alpha-D-Ribose 1-Diphosphate => Diphosphate + Inosine-5'-Monophosphate  (cytosol)
   Genes: HPRT1
   Evidence: PMID 3008106, 6853490
   Note: Guanine (see GUAPRT) and 6-mercaptopurine can replace hypoxanthine
Subsystem: Nucleotide salvage pathway

1. Acetoacetyl Coenzyme A:Acetate Coa-Transferase, EC 6.2.1.16
   ATP + CoA + Acetoacetate => AMP + Diphosphate + Acetoacetyl Coenzyme A  (cytosol)
   Genes: AACS
   Evidence: PMID 12623130
   Note: also EC 2.8.3.8 NCD
Subsystem: Propanoate metabolism

1. Linoleate 13S-Lipoxygenase, EC 1.13.11.12, 1.13.11.33
   Oxygen + Linoleate => H+ + 13-L-Hydroperoxylinoleic Acid  (cytosol)
   Genes: ALOX15 or ALOX15B
Subsystem: Linoleate metabolism

1. Nucleoside-Triphosphate Diphosphatase, EC 3.6.1.19
   H2O + ATP => H+ + AMP + Diphosphate  (mitochondrion)
   Genes: ITPA
Subsystem: Nucleotide metabolism

1. HMR 7431
   Protein-Linked Serine Residue (Glycosaminoglycan Attachment Site) [cytosol] <=> Protein-Linked Serine Residue (Glycosaminoglycan Attachment Site) [Golgi apparatus]
2. HMR 7432
   Protein-Linked Serine Residue (Glycosaminoglycan Attachment Site) [Golgi apparatus] <=> Protein-Linked Serine Residue (Glycosaminoglycan Attachment Site) [lysosome]
Subsystem: Transport, golgi apparatus